One subsystem of YH_bin_36_pep (JianfengLiu1/Biohydrogen_GEMs_iMeta), a genome-scale metabolic model of an organism or community that the file does not name: 69 reactions and 37 genes.
The model file names no subsystems; reactions are grouped by the subsystem or pathway that their identifiers have in BiGG, VMH, KEGG or MetaCyc, so a group may be only a fragment of its pathway.

1. 3  CMP transport in via proton symport
   3 CMP [extracellular space] + H+ [extracellular space] → 3 CMP [cytosol] + H+ [cytosol]

2. N-Acetyl-D-glucosamine transport via PEP:Pyr PTS
   N-Acetyl-D-glucosamine [extracellular space] + Phosphoenolpyruvate [cytosol] → N-Acetyl-D-glucosamine 6-phosphate [cytosol] + Pyruvate [cytosol]
   Genes: YH_bin_36_GM002418

3. Acetate reversible transport via proton symport
   Acetate [cytosol] + H+ [extracellular space] → Acetate [extracellular space] + H+ [cytosol]

4. Dipeptide transport via ABC system ala-gln
   Ala-Gln [extracellular space] + ATP [cytosol] + H2O [cytosol] → ADP [cytosol] + Ala-Gln [cytosol] + H+ [cytosol] + Phosphate [cytosol]

5. Dipeptide transport via ABC system ala-gly
   L-alanylglycine [extracellular space] + ATP [cytosol] + H2O [cytosol] → ADP [cytosol] + L-alanylglycine [cytosol] + H+ [cytosol] + Phosphate [cytosol]

6. Dipeptide transport via ABC system ala-his
   Ala-His [extracellular space] + ATP [cytosol] + H2O [cytosol] → ADP [cytosol] + Ala-His [cytosol] + H+ [cytosol] + Phosphate [cytosol]

7. Dipeptide transport via ABC system ala-thr
   Ala-L-Thr-L [extracellular space] + ATP [cytosol] + H2O [cytosol] → ADP [cytosol] + Ala-L-Thr-L [cytosol] + H+ [cytosol] + Phosphate [cytosol]

8. L-alanine transport via ABC system
   L-Alanine [extracellular space] + ATP [cytosol] + H2O [cytosol] → ADP [cytosol] + L-Alanine [cytosol] + H+ [cytosol] + Phosphate [cytosol]
   Genes: YH_bin_36_GM001414

9. AMP transport inout via proton symport
   AMP [extracellular space] + H+ [extracellular space] → AMP [cytosol] + H+ [cytosol]

10. Calcium efflux  via ABC system, EC 3.6.3.8
   ATP [cytosol] + Calcium [cytosol] + H2O [cytosol] → ADP [cytosol] + Calcium [extracellular space] + H+ [cytosol] + Phosphate [cytosol]
   Genes: YH_bin_36_GM001806

11. Cadminum transport out via antiport
   Cadmium [cytosol] + H+ [extracellular space] + Potassium [extracellular space] → Cadmium [extracellular space] + H+ [cytosol] + Potassium [cytosol]
   Genes: YH_bin_36_GM000435

12. Major Facilitator(MFS) TCDB:2.A.1.14.6
   Chloride [extracellular space] ⇌ Chloride [cytosol]
   Genes: YH_bin_36_GM000197

13. D-alanine transport via proton symport
   D-Alanine [extracellular space] + H+ [extracellular space] → D-Alanine [cytosol] + H+ [cytosol]
   Genes: YH_bin_36_GM001039

14. Dodecanoate transport via proton symport
   Dodecanoate (n-C12:0) [periplasm] + H+ [periplasm] → Dodecanoate (n-C12:0) [cytosol] + H+ [cytosol]

15. Dipeptide transport via ABC system  ala asp
   Ala L asp L [extracellular space] + ATP [cytosol] + H2O [cytosol] → ADP [cytosol] + Ala L asp L [cytosol] + H+ [cytosol] + Phosphate [cytosol]
   Genes: YH_bin_36_GM000871 and YH_bin_36_GM002003

16. Dipeptide transport via ABC system  gly glu
   ATP [cytosol] + Gly glu L [extracellular space] + H2O [cytosol] → ADP [cytosol] + Gly glu L [cytosol] + H+ [cytosol] + Phosphate [cytosol]
   Genes: YH_bin_36_GM000871 and YH_bin_36_GM002003

17. Dipeptide transport via ABC system  met ala
   ATP [cytosol] + H2O [cytosol] + Met L ala L C8H16N2O3S [extracellular space] → ADP [cytosol] + H+ [cytosol] + Met L ala L C8H16N2O3S [cytosol] + Phosphate [cytosol]
   Genes: YH_bin_36_GM000871 and YH_bin_36_GM002003

18. Dipeptide transport via ABC system  gly asp
   ATP [cytosol] + Gly asp L [extracellular space] + H2O [cytosol] → ADP [cytosol] + Gly asp L [cytosol] + H+ [cytosol] + Phosphate [cytosol]
   Genes: YH_bin_36_GM000871 and YH_bin_36_GM002003

19. Dipeptide transport via ABC system  gly pro L
   ATP [cytosol] + Gly pro L C7H12N2O3 [extracellular space] + H2O [cytosol] → ADP [cytosol] + Gly pro L C7H12N2O3 [cytosol] + H+ [cytosol] + Phosphate [cytosol]
   Genes: YH_bin_36_GM000871 and YH_bin_36_GM002003

20. Dipeptide transport via ABC system  cgly
   ATP [cytosol] + Cys Gly [extracellular space] + H2O [cytosol] → ADP [cytosol] + Cys Gly [cytosol] + H+ [cytosol] + Phosphate [cytosol]
   Genes: YH_bin_36_GM000871 and YH_bin_36_GM002003

21. Dipeptide transport via ABC system  ala glu
   Ala L glu L [extracellular space] + ATP [cytosol] + H2O [cytosol] → ADP [cytosol] + Ala L glu L [cytosol] + H+ [cytosol] + Phosphate [cytosol]
   Genes: YH_bin_36_GM000871 and YH_bin_36_GM002003

22. Dipeptide transport via ABC system  gly asn
   ATP [cytosol] + Gly asn L [extracellular space] + H2O [cytosol] → ADP [cytosol] + Gly asn L [cytosol] + H+ [cytosol] + Phosphate [cytosol]
   Genes: YH_bin_36_GM000871 and YH_bin_36_GM002003

23. D-serine transport via proton symport
   H+ [extracellular space] + D-Serine [extracellular space] → H+ [cytosol] + D-Serine [cytosol]
   Genes: YH_bin_36_GM001039

24. DTMP transport inout via proton symport
   DTMP [extracellular space] + H+ [extracellular space] → DTMP [cytosol] + H+ [cytosol]

25. Iron (II) transport via ABC system
   ATP [cytosol] + Fe2+ [extracellular space] + H2O [cytosol] → ADP [cytosol] + Fe2+ [cytosol] + H+ [cytosol] + Phosphate [cytosol]
   Genes: YH_bin_36_GM000951 or YH_bin_36_GM001816

26. Iron (III) transport via ABC system, EC 3.6.3.30
   ATP [cytosol] + Iron (Fe3+) [extracellular space] + H2O [cytosol] → ADP [cytosol] + Iron (Fe3+) [cytosol] + H+ [cytosol] + Phosphate [cytosol]
   Genes: YH_bin_36_GM001074 or YH_bin_36_GM001651 or YH_bin_36_GM001655 or YH_bin_36_GM001656 or (YH_bin_36_GM000137 and YH_bin_36_GM000217) or (YH_bin_36_GM001651 and YH_bin_36_GM001655) or (YH_bin_36_GM001651 and YH_bin_36_GM001656) or (YH_bin_36_GM001655 and YH_bin_36_GM001656) or (YH_bin_36_GM001651 and YH_bin_36_GM001655 and YH_bin_36_GM001656)

27. D-fructose transport via PEP:Pyr PTS
   D-Fructose [extracellular space] + Phosphoenolpyruvate [cytosol] → D-Fructose 1-phosphate [cytosol] + Pyruvate [cytosol]
   Genes: YH_bin_36_GM002234 or YH_bin_36_GM002420 or (YH_bin_36_GM001313 and YH_bin_36_GM002418) or (YH_bin_36_GM002418 and YH_bin_36_GM002420)

28. D galactose transport in via proton symport
   D-Galactose [extracellular space] + H+ [extracellular space] → D-Galactose [cytosol] + H+ [cytosol]

29. D-glucosamine transport via PEP:Pyr PTS
   D-Glucosamine [extracellular space] + Phosphoenolpyruvate [cytosol] → D-Glucosamine 6-phosphate [cytosol] + Pyruvate [cytosol]
   Genes: YH_bin_36_GM002418

30. D-glucose transport via PEP:Pyr PTS
   D-Glucose [extracellular space] + Phosphoenolpyruvate [cytosol] → D-Glucose 6-phosphate [cytosol] + Pyruvate [cytosol]
   Genes: YH_bin_36_GM002418

31. GMP transport inout via proton symport
   GMP [extracellular space] + H+ [extracellular space] → GMP [cytosol] + H+ [cytosol]

32. H2s transport (diffusion)
   Hydrogen sulfide [cytosol] ⇌ Hydrogen sulfide [extracellular space]
   Genes: none (spontaneous)

33. L-isoleucine transport via ABC system
   ATP [cytosol] + H2O [cytosol] + L-Isoleucine [extracellular space] → ADP [cytosol] + H+ [cytosol] + L-Isoleucine [cytosol] + Phosphate [cytosol]
   Genes: YH_bin_36_GM001414

34. L-leucine transport via ABC system
   ATP [cytosol] + H2O [cytosol] + L-Leucine [extracellular space] → ADP [cytosol] + H+ [cytosol] + L-Leucine [cytosol] + Phosphate [cytosol]
   Genes: YH_bin_36_GM001414

35. Tripeptide transport
   ATP [cytosol] + H2O [cytosol] + Lysine-glutamine-glycine tripeptide [extracellular space] → ADP [cytosol] + H+ [cytosol] + Lysine-glutamine-glycine tripeptide [cytosol] + Phosphate [cytosol]

36. Maltose transport via PEP:Pyr PTS
   Maltose [extracellular space] + Phosphoenolpyruvate [cytosol] → Maltose 6'-phosphate [cytosol] + Pyruvate [cytosol]
   Genes: YH_bin_36_GM002418

37. D-mannose transport via PEP:Pyr PTS
   D-Mannose [extracellular space] + Phosphoenolpyruvate [cytosol] → D-Mannose 6-phosphate [cytosol] + Pyruvate [cytosol]
   Genes: YH_bin_36_GM002234 or YH_bin_36_GM002418 or YH_bin_36_GM002420

38. D-methionine transport via ABC system
   ATP [cytosol] + H2O [cytosol] + D-Methionine [extracellular space] → ADP [cytosol] + H+ [cytosol] + D-Methionine [cytosol] + Phosphate [cytosol]
   Genes: YH_bin_36_GM002264

39. L methionine S oxide transport via ABC system
   ATP [cytosol] + H2O [cytosol] + L Methionine S oxide [extracellular space] → ADP [cytosol] + H+ [cytosol] + L Methionine S oxide [cytosol] + Phosphate [cytosol]

40. Mannitol transport via PEP:Pyr PTS
   D-Mannitol [extracellular space] + Phosphoenolpyruvate [cytosol] → D-Mannitol 1-phosphate [cytosol] + Pyruvate [cytosol]
   Genes: YH_bin_36_GM002418

41. Manganese transport via ABC system, EC 3.6.3.35
   ATP [cytosol] + H2O [cytosol] + Manganese [extracellular space] → ADP [cytosol] + H+ [cytosol] + Manganese [cytosol] + Phosphate [cytosol]
   Genes: YH_bin_36_GM001561 and YH_bin_36_GM001562 and YH_bin_36_GM001563

42. Manganese transport in via proton symport
   H+ [extracellular space] + Manganese [extracellular space] → H+ [cytosol] + Manganese [cytosol]
   Genes: YH_bin_36_GM001375

43. Nickel transport in/out via permease(noH+)
   Nickel [cytosol] ⇌ Nickel [extracellular space]
   Genes: YH_bin_36_GM002381

44. Nitrate transport in via proton symport
   H+ [extracellular space] + Nitrate [extracellular space] → H+ [cytosol] + Nitrate [cytosol]

45. Phosphate transport via ABC system, EC 3.6.3.27
   ATP [cytosol] + H2O [cytosol] + Phosphate [extracellular space] → ADP [cytosol] + H+ [cytosol] + 2 Phosphate [cytosol]
   Genes: YH_bin_36_GM000534 or (YH_bin_36_GM000531 and YH_bin_36_GM000532 and YH_bin_36_GM000533 and YH_bin_36_GM000534)

46. Diphosphate transport in via ABC system
   ATP [cytosol] + H2O [cytosol] + Diphosphate [extracellular space] → ADP [cytosol] + H+ [cytosol] + Phosphate [cytosol] + Diphosphate [cytosol]
   Genes: YH_bin_36_GM000534

47. Tripeptide Opp3 transport
   ATP [cytosol] + H2O [cytosol] + Proline-histidine-glutamine tripeptide [extracellular space] → ADP [cytosol] + H+ [cytosol] + Phosphate [cytosol] + Proline-histidine-glutamine tripeptide [cytosol]

48. Putrescine transport via ABC system, EC 3.6.3.31
   ATP [cytosol] + H2O [cytosol] + Putrescine [extracellular space] → ADP [cytosol] + H+ [cytosol] + Phosphate [cytosol] + Putrescine [cytosol]
   Genes: YH_bin_36_GM001074 or YH_bin_36_GM002074

49. D-ribose transport via ABC system, EC 3.6.3.17
   ATP [cytosol] + H2O [cytosol] + D-Ribose [extracellular space] → ADP [cytosol] + H+ [cytosol] + Phosphate [cytosol] + D-Ribose [cytosol]
   Genes: YH_bin_36_GM002387

50. Tripeptide transport
   ATP [cytosol] + H2O [cytosol] + Serine-glutamine-glycine tripeptide [extracellular space] → ADP [cytosol] + H+ [cytosol] + Phosphate [cytosol] + Serine-glutamine-glycine tripeptide [cytosol]

51. Sucrose transport via PEP:Pyr PTS
   Phosphoenolpyruvate [cytosol] + Sucrose [extracellular space] → Pyruvate [cytosol] + Sucrose 6-phosphate [cytosol]
   Genes: YH_bin_36_GM002418

52. Sulfate transport via ABC system, EC 3.6.3.25
   ATP [cytosol] + H2O [cytosol] + Sulfate [extracellular space] → ADP [cytosol] + H+ [cytosol] + Phosphate [cytosol] + Sulfate [cytosol]
   Genes: YH_bin_36_GM001074 or (YH_bin_36_GM001073 and YH_bin_36_GM001074)

53. Sulfur diffusion
   Sulfur [extracellular space] ⇌ Sulfur [cytosol]
   Genes: none (spontaneous)

54. Trehalose transport via PEP:Pyr PTS, EC 2.7.1.69
   Phosphoenolpyruvate [cytosol] + Trehalose [extracellular space] → Pyruvate [cytosol] + Alpha,alpha'-Trehalose 6-phosphate [cytosol]
   Genes: YH_bin_36_GM002418

55. Thiosulfate transport via ABC system, EC 3.6.3.25
   ATP [cytosol] + H2O [cytosol] + Thiosulfate [extracellular space] → ADP [cytosol] + H+ [cytosol] + Phosphate [cytosol] + Thiosulfate [cytosol]
   Genes: YH_bin_36_GM001074

56. L-valine transport via ABC system
   ATP [cytosol] + H2O [cytosol] + L-Valine [extracellular space] → ADP [cytosol] + H+ [cytosol] + Phosphate [cytosol] + L-Valine [cytosol]
   Genes: YH_bin_36_GM001414

57. D-xylose transport via ABC system
   ATP [cytosol] + H2O [cytosol] + D-Xylose [extracellular space] → ADP [cytosol] + H+ [cytosol] + Phosphate [cytosol] + D-Xylose [cytosol]
   Genes: YH_bin_36_GM002003 and YH_bin_36_GM002004

58. Acetoin transport via ABC system
   R Acetoin [extracellular space] + ATP [cytosol] + H2O [cytosol] → R Acetoin [cytosol] + ADP [cytosol] + H+ [cytosol] + Phosphate [cytosol]
   Genes: YH_bin_36_GM000272 or YH_bin_36_GM001760

59. Acetoin efflux  via ABC system
   R Acetoin [cytosol] + ATP [cytosol] + H2O [cytosol] → R Acetoin [extracellular space] + ADP [cytosol] + H+ [cytosol] + Phosphate [cytosol]
   Genes: YH_bin_36_GM000272

60. Cobalt (Co+2) transport via diffusion (extracellular to cytoplasm)
   Co2+ [cytosol] ⇌ Co2+ [extracellular space]
   Genes: YH_bin_36_GM002381

61. Cobalt transport via ABC system
   ATP [cytosol] + Co2+ [extracellular space] + H2O [cytosol] → ADP [cytosol] + Co2+ [cytosol] + H+ [cytosol] + Phosphate [cytosol]
   Genes: YH_bin_36_GM000635

62. Copper transport via ABC system, EC 3.6.3.4
   ATP [cytosol] + Copper [extracellular space] + H2O [cytosol] → ADP [cytosol] + Copper [cytosol] + H+ [cytosol] + Phosphate [cytosol]
   Genes: YH_bin_36_GM000989

63. Copper export via ATPase, EC 3.6.3.4
   ATP [cytosol] + Copper [cytosol] + H2O [cytosol] → ADP [cytosol] + Copper [extracellular space] + H+ [cytosol] + Phosphate [cytosol]
   Genes: YH_bin_36_GM000989

64. Zinc transport out via antiport
   H+ [extracellular space] + Potassium [extracellular space] + Zinc [cytosol] → H+ [cytosol] + Potassium [cytosol] + Zinc [extracellular space]
   Genes: YH_bin_36_GM000435

65. Zinc transport via ABC system, EC 3.6.3.5
   ATP [cytosol] + H2O [cytosol] + Zinc [extracellular space] → ADP [cytosol] + H+ [cytosol] + Phosphate [cytosol] + Zinc [cytosol]
   Genes: YH_bin_36_GM001561 and YH_bin_36_GM001562 and YH_bin_36_GM001563

Boundary reactions, extracellular space, both ways: Guanosine 3 phosphate; 4-Hydroxy-benzyl alcohol; Coenzyme A.

Boundary reactions, extracellular space, leaves the system: Folate.

Subsystem: Transport